UMP biosynthesis II in Phycisphaera mikurensis
Subsystem of Phycisphaera-mikurensis (paromita98/RECONSTRUCTION-OF-GENOME-SCALE-METABOLIC-MODEL), a genome-scale metabolic model of Phycisphaera mikurensis. It holds 11 reactions and 2 genes.

1. hydrogen-carbonate:L-glutamine amido-ligase (ADP-forming, carbamate-phosphorylating) (rxn00414_c0), EC 6.3.5.5, 2.7.2.9
   H2O + 2 ATP + L-Glutamine + H2CO3 -> 2 H+ + 2 ADP + Phosphate + L-Glutamate + Carbamoylphosphate  (cytosol)
   Genes: NC_017080_1_1314666_1311217 and NC_017080_1_533826_532693
   KEGG R00575; MetaNetX MNXR96485

2. Carbamoyl-phosphate:L-aspartate carbamoyltransferase (rxn01018_c0), EC 2.1.3.2
   Carbamoylphosphate + L-Aspartate <-> H+ + Phosphate + N-Carbamoyl-L-aspartate  (cytosol)
   KEGG R01397; MetaNetX MNXR96080

3. (S)-Dihydroorotate amidohydrolase (rxn01465_c0), EC 3.5.2.3
   H2O + S-Dihydroorotate <-> H+ + N-Carbamoyl-L-aspartate  (cytosol)
   KEGG R01993; MetaNetX MNXR97428

4. rxn07456 (rxn07456_c0), EC 6.3.5.5, 2.7.2.9
   NH3 + 2 ATP + H2CO3 -> 2 H+ + 2 ADP + Phosphate + Carbamoylphosphate  (cytosol)
   Genes: NC_017080_1_1314666_1311217 and NC_017080_1_533826_532693
   KEGG R07641; MetaNetX MNXR96486

5. (S)-dihydroorotate:quinone oxidoreductase (rxn08335_c0), EC 1.3.98.1, 1.3.3.1
   S-Dihydroorotate + Ubiquinone-8 -> Orotate + Ubiquinol-8  (cytosol)

6. Orotidine-5'-phosphate:diphosphate phospho-alpha-D-ribosyl-transferase (rxn01362_c0), EC 2.4.2.10
   PRPP + Orotate -> H+ + PPi + Orotidylic acid  (cytosol)
   KEGG R01870; MetaNetX MNXR102231

7. orotidine-5'-phosphate carboxy-lyase (UMP-forming) (rxn00710_c0), EC 4.1.1.23
   H+ + Orotidylic acid -> CO2 + UMP  (cytosol)
   KEGG R00965; MetaNetX MNXR102190

8. dihydroorotic acid (menaquinone-8) (rxn08336_c0), EC 1.3.98.1, 1.3.3.1
   S-Dihydroorotate + Menaquinone 8 -> Orotate + Menaquinol 8  (cytosol)

9. 5-fluorouridine monophosphate:diphosphate phospho-alpha-D-ribosyl-transferase (rxn11759_c0), EC 2.4.2.10
   PRPP + 5-FU -> PPi + 5-Fluorouridine monophosphate  (cytosol)
   KEGG R08231; MetaNetX MNXR95071

10. Fumarate dependent DHORD (rxn13251_c0), EC 1.3.98.1, 1.3.3.1
   Fumarate + S-Dihydroorotate -> Succinate + Orotate  (cytosol)
   KEGG R01867; MetaNetX MNXR97425

11. Dihydroorotate dehydrogenase (rxn27812_c0), EC 1.3.98.1, 1.3.3.1
   O2 + S-Dihydroorotate -> H2O2 + Orotate  (cytosol)

Genes: NC_017080_1_1314666_1311217, NC_017080_1_533826_532693